One subsystem of Lactobacillus reuteri strain 107k (Tjmoutinho/Lactobacillus), a genome-scale metabolic model of Limosilactobacillus reuteri: 4 reactions and 5 genes.
The model file names no subsystems; reactions are grouped by the subsystem or pathway that their identifiers have in BiGG, VMH, KEGG or MetaCyc, so a group may be only a fragment of its pathway.

1. Palmitoyl-CoA:retinol O-acyltransferase, EC 2.3.1.76
   Palmitoyl-CoA + Retinol <-> CoA + Retinol palmitate  (cytosol)
   Genes: 1598_._330_._peg_._1224

2. Acyl-CoA:retinol O-acyltransferase, EC 2.3.1.76
   Retinol + Acyl-CoA <-> CoA + H+ + Retinyl ester  (cytosol)
   Genes: 1598_._330_._peg_._1224

3. Retinol:NAD+ oxidoreductase, EC 1.1.1.1, 1.1.1.105
   NAD + Retinol <-> NADH + H+ + Retinal  (cytosol)
   Genes: 1598_._330_._peg_._1164 or 1598_._330_._peg_._1809 or 1598_._330_._peg_._1856 or 1598_._330_._peg_._814

4. Palmitoyl-CoA:retinol O-acyltransferase, EC 2.3.1.76
   Palmitoyl-CoA + 11-cis-Retinol <-> CoA + 11-cis-Retinyl palmitate  (cytosol)
   Genes: 1598_._330_._peg_._1224

Subsystem: Retinol metabolism